# Metabolic pathways - Wujia chipingensis (part 2 of 4)
KEGG pathway wcp01100
Organism: Wujia chipingensis (Prokaryotes > Bacteria > Clostridia > Wujia)
Projected from a reference pathway through KEGG orthologs, so not all of it need apply to this organism.

## Serine biosynthesis, glycerate-3P => serine (module M00020, complete in this genome)
2) 3-Phosphonooxypyruvate <=> O-Phospho-L-serine. O-Phospho-L-serine + 2-Oxoglutarate <=> 3-Phosphonooxypyruvate + L-Glutamate (R04173, EC 2.6.1.52). Catalysed by phosphoserine aminotransferase: serC (H9Q76_05600).
3) O-Phospho-L-serine <=> L-Serine. O-Phospho-L-serine + H2O <=> L-Serine + Orthophosphate (R00582, EC 3.1.3.3). Catalysed by phosphoserine / homoserine phosphotransferase: thrH.

## Proline biosynthesis, glutamate => proline (module M00015, complete in this genome)
1) L-Glutamate <=> L-Glutamyl 5-phosphate. ATP + L-Glutamate <=> ADP + L-Glutamyl 5-phosphate (R00239, EC 2.7.2.11). Catalysed by glutamate 5-kinase: proB (H9Q76_06615).
2) L-Glutamyl 5-phosphate <=> L-Glutamate 5-semialdehyde. L-Glutamate 5-semialdehyde + Orthophosphate + NADP+ <=> L-Glutamyl 5-phosphate + NADPH + H+ (R03313, EC 1.2.1.41). Catalysed by glutamate-5-semialdehyde dehydrogenase: H9Q76_05390.
3) L-Glutamate 5-semialdehyde <=> (S)-1-Pyrroline-5-carboxylate. L-Glutamate 5-semialdehyde <=> (S)-1-Pyrroline-5-carboxylate + H2O (R03314). Non-enzymatic.
4) (S)-1-Pyrroline-5-carboxylate <=> L-Proline. L-Proline + NADP+ <=> (S)-1-Pyrroline-5-carboxylate + NADPH + H+ (R01251, EC 1.5.1.2). Catalysed by pyrroline-5-carboxylate reductase: proC (H9Q76_10570).

## Arginine biosynthesis, ornithine => arginine (module M00844, complete in this genome)
1) Carbamoyl phosphate + L-Ornithine <=> L-Citrulline. Carbamoyl phosphate + L-Ornithine <=> Orthophosphate + L-Citrulline (R01398, EC 2.1.3.3). Catalysed by ornithine carbamoyltransferase: H9Q76_00740.
2) L-Citrulline + L-Aspartate <=> N-(L-Arginino)succinate. ATP + L-Citrulline + L-Aspartate <=> AMP + Diphosphate + N-(L-Arginino)succinate (R01954, EC 6.3.4.5). Catalysed by argininosuccinate synthase: H9Q76_03195.
3) N-(L-Arginino)succinate <=> L-Arginine + Fumarate. N-(L-Arginino)succinate <=> Fumarate + L-Arginine (R01086, EC 4.3.2.1). Catalysed by argininosuccinate lyase: argH (H9Q76_08870).

## Glycogen biosynthesis, glucose-1P => glycogen/starch (module M00854, complete in this genome)
1) D-Glucose 1-phosphate <=> UDP-glucose. Reaction R00289. No gene is listed for this step.
2) UDP-glucose <=> Amylose. Reaction R00292. No gene is listed for this step.
3) From the substrate of step 1: D-Glucose 1-phosphate <=> ADP-glucose. ATP + D-Glucose 1-phosphate <=> Diphosphate + ADP-glucose (R00948, EC 2.7.7.27). Catalysed by glucose-1-phosphate adenylyltransferase: H9Q76_04395, glgD (H9Q76_04400).
4) ADP-glucose <=> Amylose. ADP-glucose + Amylose <=> ADP + Amylose (R02421, EC 2.4.1.21). Catalysed by starch synthase: glgA (H9Q76_08880).
5) Amylose <=> Starch (R02110, EC 2.4.1.18). Catalysed by 1,4-alpha-glucan branching enzyme: glgB (H9Q76_05625), glgB (H9Q76_11565).

## Cysteine biosynthesis, serine => cysteine (module M00021, complete in this genome)
1) L-Serine <=> O-Acetyl-L-serine. L-Serine + Acetyl-CoA <=> O-Acetyl-L-serine + CoA (R00586, EC 2.3.1.30). Catalysed by serine O-acetyltransferase: H9Q76_13030.
2) O-Acetyl-L-serine + Hydrogen sulfide <=> L-Cysteine. O-Acetyl-L-serine + Hydrogen sulfide <=> L-Cysteine + Acetate (R00897, EC 2.5.1.47). Catalysed by cysteine synthase: cysK (H9Q76_03785), cysK (H9Q76_07975).

## Phosphate acetyltransferase-acetate kinase pathway, acetyl-CoA => acetate (module M00579, complete in this genome)
1) Acetyl-CoA <=> Acetyl phosphate. Acetyl-CoA + Orthophosphate <=> CoA + Acetyl phosphate (R00230, EC 2.3.1.8). Catalysed by phosphate acetyltransferase: pta (H9Q76_06400).
2) Acetyl phosphate <=> Acetate. ATP + Acetate <=> ADP + Acetyl phosphate (R00315, EC 2.7.2.1). Catalysed by acetate kinase: H9Q76_06405.

## Tetrahydrofolate biosynthesis, GTP => THF (module M00126, partly present)
1) GTP <=> Formamidopyrimidine nucleoside triphosphate. Reaction R00428 (folE), as in step 1 of module M00988.
2) Formamidopyrimidine nucleoside triphosphate <=> 2,5-Diaminopyrimidine nucleoside triphosphate. Reaction R05046 (folE), as in step 2 of module M00988.
3) 2,5-Diaminopyrimidine nucleoside triphosphate <=> 2,5-Diamino-6-(5'-triphosphoryl-3',4'-trihydroxy-2'-oxopentyl)-amino-4-oxopyrimidine. Reaction R05048 (folE), as in step 3 of module M00988.
4) 2,5-Diamino-6-(5'-triphosphoryl-3',4'-trihydroxy-2'-oxopentyl)-amino-4-oxopyrimidine <=> 7,8-Dihydroneopterin 3'-triphosphate. Reaction R04639 (folE), as in step 4 of module M00988.
5) 7,8-Dihydroneopterin 3'-triphosphate <=> Dihydroneopterin phosphate. Reaction R04638. No gene is listed for this step.
6) Dihydroneopterin phosphate <=> 7,8-Dihydroneopterin. Reaction R04621. No gene is listed for this step.
7) 7,8-Dihydroneopterin <=> 6-(Hydroxymethyl)-7,8-dihydropterin. 7,8-Dihydroneopterin <=> Glycolaldehyde + 6-(Hydroxymethyl)-7,8-dihydropterin (R03504, EC 4.1.2.25). Catalysed by dihydroneopterin aldolase / 2-amino-4-hydroxy-6-hydroxymethyldihydropteridine diphosphokinase: folK (H9Q76_10480).
8) 6-(Hydroxymethyl)-7,8-dihydropterin <=> 6-Hydroxymethyl-7,8-dihydropterin diphosphate. ATP + 6-(Hydroxymethyl)-7,8-dihydropterin <=> AMP + 6-Hydroxymethyl-7,8-dihydropterin diphosphate (R03503, EC 2.7.6.3). Catalysed by dihydroneopterin aldolase / 2-amino-4-hydroxy-6-hydroxymethyldihydropteridine diphosphokinase: folK.
9) From the product of step 7: 6-(Hydroxymethyl)-7,8-dihydropterin <=> Dihydropteroate. 6-(Hydroxymethyl)-7,8-dihydropterin + 4-Aminobenzoate <=> Dihydropteroate + H2O (R03066, EC 2.5.1.15). Catalysed by dihydropteroate synthase: folP (H9Q76_10485).
10) From the product of step 8: 6-Hydroxymethyl-7,8-dihydropterin diphosphate <=> Dihydropteroate. 6-Hydroxymethyl-7,8-dihydropterin diphosphate + 4-Aminobenzoate <=> Diphosphate + Dihydropteroate (R03067, EC 2.5.1.15). Catalysed by dihydropteroate synthase: folP.
11) Dihydropteroate <=> Dihydrofolate. ATP + Dihydropteroate + L-Glutamate <=> ADP + Orthophosphate + Dihydrofolate (R02237, EC 6.3.2.12, 6.3.2.17). Catalysed by dihydrofolate synthase / folylpolyglutamate synthase: H9Q76_04830, H9Q76_10525.
12) Dihydrofolate <=> Tetrahydrofolate. Tetrahydrofolate + NAD+ <=> Dihydrofolate + NADH + H+ (R00936, EC 1.5.1.3). Catalysed by dihydrofolate reductase: H9Q76_05200. Alternatively: Tetrahydrofolate + NADP+ <=> Dihydrofolate + NADPH + H+ (R00939, EC 1.5.1.3). Catalysed by dihydrofolate reductase: H9Q76_05200.

## De novo purine biosynthesis, PRPP + glutamine => IMP (module M00048, partly present)
1) 5-Phospho-alpha-D-ribose 1-diphosphate + L-Glutamine <=> 5-Phosphoribosylamine. 5-Phosphoribosylamine + Diphosphate + L-Glutamate <=> L-Glutamine + 5-Phospho-alpha-D-ribose 1-diphosphate + H2O (R01072, EC 2.4.2.14). Catalysed by amidophosphoribosyltransferase: purF (H9Q76_04330), H9Q76_10145.
2) 5-Phosphoribosylamine <=> 5'-Phosphoribosylglycinamide. ATP + 5-Phosphoribosylamine + Glycine <=> ADP + Orthophosphate + 5'-Phosphoribosylglycinamide (R04144, EC 6.3.4.13). Catalysed by phosphoribosylamine---glycine ligase: purD (H9Q76_03435).
3) 5'-Phosphoribosylglycinamide <=> 5'-Phosphoribosyl-N-formylglycinamide. 10-Formyltetrahydrofolate + 5'-Phosphoribosylglycinamide <=> Tetrahydrofolate + 5'-Phosphoribosyl-N-formylglycinamide (R04325, EC 2.1.2.2). Catalysed by phosphoribosylglycinamide formyltransferase 1: H9Q76_03430.
4) 5'-Phosphoribosyl-N-formylglycinamide <=> 2-(Formamido)-N1-(5'-phosphoribosyl)acetamidine. ATP + 5'-Phosphoribosyl-N-formylglycinamide + L-Glutamine + H2O <=> ADP + Orthophosphate + 2-(Formamido)-N1-(5'-phosphoribosyl)acetamidine + L-Glutamate (R04463, EC 6.3.5.3). Catalysed by phosphoribosylformylglycinamidine synthase: H9Q76_07985.
5) 2-(Formamido)-N1-(5'-phosphoribosyl)acetamidine <=> Aminoimidazole ribotide. ATP + 2-(Formamido)-N1-(5'-phosphoribosyl)acetamidine <=> ADP + Orthophosphate + Aminoimidazole ribotide (R04208, EC 6.3.3.1). Catalysed by phosphoribosylformylglycinamidine cyclo-ligase: H9Q76_03425.
6) Aminoimidazole ribotide <=> 5-Carboxyamino-1-(5-phospho-D-ribosyl)imidazole. Reaction R07404. No gene is listed for this step.
7) 5-Carboxyamino-1-(5-phospho-D-ribosyl)imidazole <=> 1-(5-Phospho-D-ribosyl)-5-amino-4-imidazolecarboxylate (R07405, EC 5.4.99.18). Catalysed by 5-(carboxyamino)imidazole ribonucleotide mutase: purE (H9Q76_04970).
8) 1-(5-Phospho-D-ribosyl)-5-amino-4-imidazolecarboxylate <=> 1-(5'-Phosphoribosyl)-5-amino-4-(N-succinocarboxamide)-imidazole. ATP + 1-(5-Phospho-D-ribosyl)-5-amino-4-imidazolecarboxylate + L-Aspartate <=> ADP + Orthophosphate + 1-(5'-Phosphoribosyl)-5-amino-4-(N-succinocarboxamide)-imidazole (R04591, EC 6.3.2.6). Catalysed by phosphoribosylaminoimidazole-succinocarboxamide synthase: H9Q76_10195.
9) 1-(5'-Phosphoribosyl)-5-amino-4-(N-succinocarboxamide)-imidazole <=> 1-(5'-Phosphoribosyl)-5-amino-4-imidazolecarboxamide. 1-(5'-Phosphoribosyl)-5-amino-4-(N-succinocarboxamide)-imidazole <=> Fumarate + 1-(5'-Phosphoribosyl)-5-amino-4-imidazolecarboxamide (R04559, EC 4.3.2.2). Catalysed by adenylosuccinate lyase: H9Q76_04335.
10) 1-(5'-Phosphoribosyl)-5-amino-4-imidazolecarboxamide <=> 1-(5'-Phosphoribosyl)-5-formamido-4-imidazolecarboxamide. 10-Formyltetrahydrofolate + 1-(5'-Phosphoribosyl)-5-amino-4-imidazolecarboxamide <=> Tetrahydrofolate + 1-(5'-Phosphoribosyl)-5-formamido-4-imidazolecarboxamide (R04560, EC 2.1.2.3). Catalysed by phosphoribosylaminoimidazolecarboxamide formyltransferase / IMP cyclohydrolase: H9Q76_11550.
11) 1-(5'-Phosphoribosyl)-5-formamido-4-imidazolecarboxamide <=> IMP. IMP + H2O <=> 1-(5'-Phosphoribosyl)-5-formamido-4-imidazolecarboxamide (R01127, EC 3.5.4.10). Catalysed by phosphoribosylaminoimidazolecarboxamide formyltransferase / IMP cyclohydrolase: H9Q76_11550; IMP cyclohydrolase: H9Q76_11555.

## Cobalamin biosynthesis, anaerobic, uroporphyrinogen III => sirohydrochlorin => cobyrinate a,c-diamide (module M00924, partly present)
1) Uroporphyrinogen III <=> Precorrin 2. 2 S-Adenosyl-L-methionine + Uroporphyrinogen III <=> 2 S-Adenosyl-L-homocysteine + Precorrin 2 (R03194, EC 2.1.1.107). Catalysed by uroporphyrinogen III methyltransferase / synthase: cobA (H9Q76_03930).
2) Precorrin 2 <=> Sirohydrochlorin. Reaction R03947. No gene is listed for this step.
3) Sirohydrochlorin <=> Cobalt-sirohydrochlorin. Sirohydrochlorin + Cobalt ion <=> Cobalt-sirohydrochlorin + 2 H+ (R05807, EC 4.99.1.3). Catalysed by sirohydrochlorin cobaltochelatase: H9Q76_07710.
4) Cobalt-sirohydrochlorin <=> Cobalt-factor III. Cobalt-sirohydrochlorin + S-Adenosyl-L-methionine <=> Cobalt-factor III + S-Adenosyl-L-homocysteine (R05808, EC 2.1.1.151). Catalysed by precorrin-2/cobalt-factor-2 C20-methyltransferase: cobI (H9Q76_12045).
5) Cobalt-factor III <=> Cobalt-precorrin 4. S-Adenosyl-L-methionine + Cobalt-factor III + Reduced acceptor <=> S-Adenosyl-L-homocysteine + Cobalt-precorrin 4 + Acceptor (R11580, EC 2.1.1.272). Catalysed by precorrin-3B C17-methyltransferase / cobalt-factor III methyltransferase: cobJ (H9Q76_12935).
6) Cobalt-precorrin 4 <=> Cobalt-precorrin 5A. Reaction R05810. No gene is listed for this step.
7) Cobalt-precorrin 5A <=> Cobalt-precorrin 5B. Reaction R07772. No gene is listed for this step.
8) Cobalt-precorrin 5B <=> Cobalt-precorrin 6. Cobalt-precorrin 5B + S-Adenosyl-L-methionine <=> Cobalt-precorrin 6 + S-Adenosyl-L-homocysteine (R07773, EC 2.1.1.195). Catalysed by cobalt-precorrin-5B (C1)-methyltransferase: cbiD (H9Q76_12945).
9) Cobalt-precorrin 6 <=> Cobalt-dihydro-precorrin 6. Cobalt-precorrin 6 + NADH + H+ <=> Cobalt-dihydro-precorrin 6 + NAD+ (R05812, EC 1.3.1.106). Catalysed by precorrin-6A/cobalt-precorrin-6A reductase: cobK (H9Q76_12930).
10) Cobalt-dihydro-precorrin 6 <=> Cobalt-precorrin 7. Cobalt-dihydro-precorrin 6 + S-Adenosyl-L-methionine <=> Cobalt-precorrin 7 + S-Adenosyl-L-homocysteine + CO2 (R07774, EC 2.1.1.196). Catalysed by precorrin-6B C5,15-methyltransferase / cobalt-precorrin-6B C5,C15-methyltransferase: cbiT (H9Q76_12925); cobalt-precorrin-6B (C15)-methyltransferase: H9Q76_11695.
11) Cobalt-precorrin 7 <=> Cobalt-precorrin 8. Cobalt-precorrin 7 + S-Adenosyl-L-methionine <=> Cobalt-precorrin 8 + S-Adenosyl-L-homocysteine (R07775, EC 2.1.1.289). Catalysed by precorrin-6B C5,15-methyltransferase / cobalt-precorrin-6B C5,C15-methyltransferase: cbiT.
12) Cobalt-precorrin 8 <=> Cobyrinate (R05814, EC 5.4.99.60). Catalysed by precorrin-8X/cobalt-precorrin-8 methylmutase: H9Q76_12915.
13) Cobyrinate <=> Cob(II)yrinate a,c diamide. Cobyrinate + 2 L-Glutamine + 2 ATP + 2 H2O <=> Cob(II)yrinate a,c diamide + 2 L-Glutamate + 2 ADP + 2 Orthophosphate (R05815, EC 6.3.5.11). Catalysed by cobyrinic acid a,c-diamide synthase: H9Q76_12920.

## Histidine biosynthesis, PRPP => histidine (module M00026, partly present)
1) 5-Phospho-alpha-D-ribose 1-diphosphate <=> 1-(5-Phospho-D-ribosyl)-ATP. 1-(5-Phospho-D-ribosyl)-ATP + Diphosphate <=> ATP + 5-Phospho-alpha-D-ribose 1-diphosphate (R01071, EC 2.4.2.17). Catalysed by ATP phosphoribosyltransferase: H9Q76_06540; ATP phosphoribosyltransferase regulatory subunit: hisZ (H9Q76_06535).
2) 1-(5-Phospho-D-ribosyl)-ATP <=> Phosphoribosyl-AMP. Reaction R04035. No gene is listed for this step.
3) Phosphoribosyl-AMP <=> 5-(5-Phospho-D-ribosylaminoformimino)-1-(5-phosphoribosyl)-imidazole-4-carboxamide. Phosphoribosyl-AMP + H2O <=> 5-(5-Phospho-D-ribosylaminoformimino)-1-(5-phosphoribosyl)-imidazole-4-carboxamide (R04037, EC 3.5.4.19). Catalysed by phosphoribosyl-AMP cyclohydrolase: hisI (H9Q76_06555).
4) 5-(5-Phospho-D-ribosylaminoformimino)-1-(5-phosphoribosyl)-imidazole-4-carboxamide <=> N-(5'-Phospho-D-1'-ribulosylformimino)-5-amino-1-(5''-phospho-D-ribosyl)-4-imidazolecarboxamide (R04640, EC 5.3.1.16). Catalysed by phosphoribosylformimino-5-aminoimidazole carboxamide ribotide isomerase: hisA (H9Q76_13340).
5) N-(5'-Phospho-D-1'-ribulosylformimino)-5-amino-1-(5''-phospho-D-ribosyl)-4-imidazolecarboxamide <=> D-erythro-1-(Imidazol-4-yl)glycerol 3-phosphate. N-(5'-Phospho-D-1'-ribulosylformimino)-5-amino-1-(5''-phospho-D-ribosyl)-4-imidazolecarboxamide + L-Glutamine <=> D-erythro-1-(Imidazol-4-yl)glycerol 3-phosphate + 1-(5'-Phosphoribosyl)-5-amino-4-imidazolecarboxamide + L-Glutamate (R04558, EC 4.3.2.10). Catalysed by imidazole glycerol-phosphate synthase subunit HisF: hisF (H9Q76_04785); imidazole glycerol-phosphate synthase subunit HisH: hisH (H9Q76_04780).
6) D-erythro-1-(Imidazol-4-yl)glycerol 3-phosphate <=> 3-(Imidazol-4-yl)-2-oxopropyl phosphate. D-erythro-1-(Imidazol-4-yl)glycerol 3-phosphate <=> 3-(Imidazol-4-yl)-2-oxopropyl phosphate + H2O (R03457, EC 4.2.1.19). Catalysed by imidazoleglycerol-phosphate dehydratase: hisB (H9Q76_06550).
7) 3-(Imidazol-4-yl)-2-oxopropyl phosphate <=> L-Histidinol phosphate. L-Histidinol phosphate + 2-Oxoglutarate <=> 3-(Imidazol-4-yl)-2-oxopropyl phosphate + L-Glutamate (R03243, EC 2.6.1.9). Catalysed by histidinol-phosphate aminotransferase: H9Q76_05415.
8) L-Histidinol phosphate <=> L-Histidinol. L-Histidinol phosphate + H2O <=> L-Histidinol + Orthophosphate (R03013, EC 3.1.3.15). Catalysed by histidinol-phosphatase (PHP family): H9Q76_07145.
9) L-Histidinol <=> L-Histidinal. L-Histidinol + NAD+ <=> L-Histidinal + NADH + H+ (R03012, EC 1.1.1.23). Catalysed by histidinol dehydrogenase: hisD (H9Q76_06545).
10) L-Histidinal <=> L-Histidine. L-Histidinal + H2O + NAD+ <=> L-Histidine + NADH + H+ (R01163, EC 1.1.1.23). Catalysed by histidinol dehydrogenase: hisD.

## Reductive pentose phosphate cycle (Calvin cycle) (module M00165, partly present)
1) CO2 + D-Ribulose 1,5-bisphosphate <=> 3-Phospho-D-glycerate. Reaction R00024. No gene is listed for this step.
2) 3-Phospho-D-glycerate <=> 3-Phospho-D-glyceroyl phosphate. Reaction R01512 (H9Q76_07135), as in step 7 of module M00001.
3) 3-Phospho-D-glyceroyl phosphate <=> D-Glyceraldehyde 3-phosphate. Reaction R01061 (gap), as in step 6 of module M00001.
4) D-Glyceraldehyde 3-phosphate <=> Glycerone phosphate. Reaction R01015 (H9Q76_07130), as in step 5 of module M00001.
5) D-Glyceraldehyde 3-phosphate + Glycerone phosphate <=> D-Fructose 1,6-bisphosphate. Reaction R01068 (fba), as in step 4 of module M00001.
6) D-Fructose 1,6-bisphosphate <=> D-Fructose 6-phosphate. Reaction R00762. No gene is listed for this step.
7) D-Fructose 6-phosphate + D-Glyceraldehyde 3-phosphate <=> D-Erythrose 4-phosphate + D-Xylulose 5-phosphate (R01067, EC 2.2.1.1). Catalysed by transketolase: tkt (H9Q76_01265).
8) D-Erythrose 4-phosphate + Glycerone phosphate <=> Sedoheptulose 1,7-bisphosphate. Sedoheptulose 1,7-bisphosphate <=> Glycerone phosphate + D-Erythrose 4-phosphate (R01829, EC 4.1.2.13). Catalysed by fructose-bisphosphate aldolase, class II: fba.
9) From the product of step 7: D-Erythrose 4-phosphate + D-Fructose 6-phosphate <=> Sedoheptulose 7-phosphate + D-Glyceraldehyde 3-phosphate. Reaction R08575. No gene is listed for this step.
10) From the product of step 8: Sedoheptulose 1,7-bisphosphate <=> Sedoheptulose 7-phosphate. Reaction R01845. No gene is listed for this step.
11) Sedoheptulose 7-phosphate + D-Glyceraldehyde 3-phosphate <=> D-Ribose 5-phosphate + D-Xylulose 5-phosphate (R01641, EC 2.2.1.1). Catalysed by transketolase: tkt.
12) D-Ribose 5-phosphate <=> D-Ribulose 5-phosphate (R01056, EC 5.3.1.6). Catalysed by ribose 5-phosphate isomerase B: rpiB (H9Q76_13170).
13) From the product of step 11: D-Xylulose 5-phosphate <=> D-Ribulose 5-phosphate. D-Ribulose 5-phosphate <=> D-Xylulose 5-phosphate (R01529, EC 5.1.3.1). Catalysed by ribulose-phosphate 3-epimerase: H9Q76_00885, rpe (H9Q76_08780).
14) D-Ribulose 5-phosphate <=> D-Ribulose 1,5-bisphosphate. Reaction R01523. No gene is listed for this step.

## Riboflavin biosynthesis, plants and bacteria, GTP => riboflavin/FMN/FAD (module M00125, partly present)
1) GTP <=> 2,5-Diamino-6-(5-phospho-D-ribosylamino)pyrimidin-4(3H)-one. GTP + 4 H2O <=> Formate + 2,5-Diamino-6-(5-phospho-D-ribosylamino)pyrimidin-4(3H)-one + 2 Orthophosphate (R00425, EC 3.5.4.25). Catalysed by 3,4-dihydroxy 2-butanone 4-phosphate synthase / GTP cyclohydrolase II: H9Q76_02950.
2) 2,5-Diamino-6-(5-phospho-D-ribosylamino)pyrimidin-4(3H)-one <=> 5-Amino-6-(5'-phosphoribosylamino)uracil. 2,5-Diamino-6-(5-phospho-D-ribosylamino)pyrimidin-4(3H)-one + H2O <=> 5-Amino-6-(5'-phosphoribosylamino)uracil + Ammonia (R03459, EC 3.5.4.26). Catalysed by diaminohydroxyphosphoribosylaminopyrimidine deaminase / 5-amino-6-(5-phosphoribosylamino)uracil reductase: ribD (H9Q76_02940).
3) 5-Amino-6-(5'-phosphoribosylamino)uracil <=> 5-Amino-6-(5'-phospho-D-ribitylamino)uracil. 5-Amino-6-(5'-phospho-D-ribitylamino)uracil + NADP+ <=> 5-Amino-6-(5'-phosphoribosylamino)uracil + NADPH + H+ (R03458, EC 1.1.1.193). Catalysed by diaminohydroxyphosphoribosylaminopyrimidine deaminase / 5-amino-6-(5-phosphoribosylamino)uracil reductase: ribD.
4) 5-Amino-6-(5'-phospho-D-ribitylamino)uracil <=> 5-Amino-6-(1-D-ribitylamino)uracil. Reaction R07280. No gene is listed for this step.
5) New starting compound: D-Ribulose 5-phosphate <=> L-3,4-Dihydroxybutan-2-one 4-phosphate. D-Ribulose 5-phosphate <=> L-3,4-Dihydroxybutan-2-one 4-phosphate + Formate (R07281, EC 4.1.99.12). Catalysed by 3,4-dihydroxy 2-butanone 4-phosphate synthase / GTP cyclohydrolase II: H9Q76_02950.
6) 5-Amino-6-(1-D-ribitylamino)uracil + L-3,4-Dihydroxybutan-2-one 4-phosphate <=> 6,7-Dimethyl-8-(D-ribityl)lumazine. 5-Amino-6-(1-D-ribitylamino)uracil + L-3,4-Dihydroxybutan-2-one 4-phosphate <=> 6,7-Dimethyl-8-(D-ribityl)lumazine + 2 H2O + Orthophosphate (R04457, EC 2.5.1.78). Catalysed by 6,7-dimethyl-8-ribityllumazine synthase: H9Q76_02955.
7) 6,7-Dimethyl-8-(D-ribityl)lumazine <=> Riboflavin. 2 6,7-Dimethyl-8-(D-ribityl)lumazine <=> Riboflavin + 5-Amino-6-(1-D-ribitylamino)uracil (R00066, EC 2.5.1.9). Catalysed by riboflavin synthase: ribE (H9Q76_02945).
8) Riboflavin <=> FMN. ATP + Riboflavin <=> ADP + FMN (R00549, EC 2.7.1.26). Catalysed by riboflavin kinase / FMN adenylyltransferase: H9Q76_07190.
9) FMN <=> FAD. ATP + FMN <=> Diphosphate + FAD (R00161, EC 2.7.7.2). Catalysed by riboflavin kinase / FMN adenylyltransferase: H9Q76_07190.

## Methionine biosynthesis, aspartate => homoserine => methionine (module M00017, partly present)
1) L-Aspartate <=> 4-Phospho-L-aspartate. Reaction R00480 (H9Q76_10320), as in step 1 of module M00527.
2) 4-Phospho-L-aspartate <=> L-Aspartate 4-semialdehyde. Reaction R02291 (asd), as in step 2 of module M00527.
3) L-Aspartate 4-semialdehyde <=> L-Homoserine. Reaction R01773 (H9Q76_01700), as in step 3 of module M00018. Alternatively: Reaction R01775 (H9Q76_01700), as in step 3 of module M00018.
4) L-Homoserine <=> O-Succinyl-L-homoserine. Succinyl-CoA + L-Homoserine <=> CoA + O-Succinyl-L-homoserine (R01777, EC 2.3.1.46). Catalysed by homoserine O-succinyltransferase/O-acetyltransferase: metA (H9Q76_07160).
5) O-Succinyl-L-homoserine <=> L-Cystathionine. Reaction R03260. No gene is listed for this step.
6) From the product of step 3: L-Homoserine <=> O-Phospho-L-homoserine. Reaction R01771 (thrH), as in step 4 of module M00018.
7) O-Phospho-L-homoserine <=> L-Cystathionine. Reaction R13363. No gene is listed for this step.
8) L-Cystathionine <=> L-Homocysteine. L-Cystathionine + H2O <=> L-Homocysteine + Ammonia + Pyruvate (R01286, EC 4.4.1.13). Catalysed by cysteine-S-conjugate beta-lyase: H9Q76_05805.
9) L-Homocysteine <=> L-Methionine. 5-Methyltetrahydrofolate + L-Homocysteine <=> Tetrahydrofolate + L-Methionine (R00946, EC 2.1.1.13). Catalysed by 5-methyltetrahydrofolate--homocysteine methyltransferase: H9Q76_06360.

## C5 isoprenoid biosynthesis, non-mevalonate pathway (module M00096, partly present)
1) D-Glyceraldehyde 3-phosphate + Pyruvate <=> 1-Deoxy-D-xylulose 5-phosphate. Pyruvate + D-Glyceraldehyde 3-phosphate <=> 1-Deoxy-D-xylulose 5-phosphate + CO2 (R05636, EC 2.2.1.7). Catalysed by 1-deoxy-D-xylulose-5-phosphate synthase: H9Q76_04545, H9Q76_06680.
2) 1-Deoxy-D-xylulose 5-phosphate <=> 2-C-Methyl-D-erythritol 4-phosphate. 2-C-Methyl-D-erythritol 4-phosphate + NADP+ <=> 1-Deoxy-D-xylulose 5-phosphate + NADPH + H+ (R05688, EC 1.1.1.267). Catalysed by 1-deoxy-D-xylulose-5-phosphate reductoisomerase: H9Q76_08720.
3) 2-C-Methyl-D-erythritol 4-phosphate <=> 4-(Cytidine 5'-diphospho)-2-C-methyl-D-erythritol. 2-C-Methyl-D-erythritol 4-phosphate + CTP <=> 4-(Cytidine 5'-diphospho)-2-C-methyl-D-erythritol + Diphosphate (R05633, EC 2.7.7.60). Catalysed by 2-C-methyl-D-erythritol 4-phosphate cytidylyltransferase: H9Q76_00890, ispD (H9Q76_01745), H9Q76_02880.
4) 4-(Cytidine 5'-diphospho)-2-C-methyl-D-erythritol <=> 2-Phospho-4-(cytidine 5'-diphospho)-2-C-methyl-D-erythritol. 4-(Cytidine 5'-diphospho)-2-C-methyl-D-erythritol + ATP <=> 2-Phospho-4-(cytidine 5'-diphospho)-2-C-methyl-D-erythritol + ADP (R05634, EC 2.7.1.148). Catalysed by 4-diphosphocytidyl-2-C-methyl-D-erythritol kinase: H9Q76_00240.
5) 2-Phospho-4-(cytidine 5'-diphospho)-2-C-methyl-D-erythritol <=> 2-C-Methyl-D-erythritol 2,4-cyclodiphosphate. 2-Phospho-4-(cytidine 5'-diphospho)-2-C-methyl-D-erythritol <=> 2-C-Methyl-D-erythritol 2,4-cyclodiphosphate + CMP (R05637, EC 4.6.1.12). Catalysed by 2-C-methyl-D-erythritol 2,4-cyclodiphosphate synthase: H9Q76_05135.
6) 2-C-Methyl-D-erythritol 2,4-cyclodiphosphate <=> 1-Hydroxy-2-methyl-2-butenyl 4-diphosphate. 2-C-Methyl-D-erythritol 2,4-cyclodiphosphate + 2 Reduced ferredoxin <=> 1-Hydroxy-2-methyl-2-butenyl 4-diphosphate + H2O + 2 Oxidized ferredoxin (R08689, EC 1.17.7.1). Catalysed by (E)-4-hydroxy-3-methylbut-2-enyl-diphosphate synthase: ispG (H9Q76_08710). Alternatively: 1-Hydroxy-2-methyl-2-butenyl 4-diphosphate + H2O + Oxidized flavodoxin <=> 2-C-Methyl-D-erythritol 2,4-cyclodiphosphate + Reduced flavodoxin (R10859, EC 1.17.7.3). Catalysed by (E)-4-hydroxy-3-methylbut-2-enyl-diphosphate synthase: ispG.
7) 1-Hydroxy-2-methyl-2-butenyl 4-diphosphate <=> Isopentenyl diphosphate. Reaction R05884. No gene is listed for this step.
8) Isopentenyl diphosphate <=> Dimethylallyl diphosphate. Reaction R01123. No gene is listed for this step.

## Cobalamin biosynthesis, aerobic, uroporphyrinogen III => precorrin 2 => cobyrinate a,c-diamide (module M00925, partly present)
1) Uroporphyrinogen III <=> Precorrin 2. Reaction R03194 (cobA), as in step 1 of module M00924.
2) Precorrin 2 <=> Precorrin 3A. S-Adenosyl-L-methionine + Precorrin 2 <=> S-Adenosyl-L-homocysteine + Precorrin 3A + H+ (R03948, EC 2.1.1.130). Catalysed by precorrin-2/cobalt-factor-2 C20-methyltransferase: cobI.
3) Precorrin 3A <=> Precorrin 3B. Reaction R05217. No gene is listed for this step.
4) Precorrin 3B <=> Precorrin 4. S-Adenosyl-L-methionine + Precorrin 3B <=> S-Adenosyl-L-homocysteine + Precorrin 4 (R05180, EC 2.1.1.131). Catalysed by precorrin-3B C17-methyltransferase / cobalt-factor III methyltransferase: cobJ.
5) Precorrin 4 <=> Precorrin 5. Reaction R05181. No gene is listed for this step.
6) Precorrin 5 <=> Precorrin 6X. Reaction R05219. No gene is listed for this step.
7) Precorrin 6X <=> Precorrin 6Y. Precorrin 6Y + NADP+ <=> Precorrin 6X + NADPH + H+ (R05150, EC 1.3.1.54). Catalysed by precorrin-6A/cobalt-precorrin-6A reductase: cobK.
8) Precorrin 6Y <=> Precorrin 8X. 2 S-Adenosyl-L-methionine + Precorrin 6Y <=> 2 S-Adenosyl-L-homocysteine + Precorrin 8X + CO2 (R05149, EC 2.1.1.132). Catalysed by precorrin-6B C5,15-methyltransferase / cobalt-precorrin-6B C5,C15-methyltransferase: cbiT.
9) Precorrin 8X <=> Hydrogenobyrinate (R05177, EC 5.4.99.61). Catalysed by precorrin-8X/cobalt-precorrin-8 methylmutase: H9Q76_12915.
10) Hydrogenobyrinate <=> Hydrogenobyrinate a,c diamide. Hydrogenobyrinate + 2 L-Glutamine + 2 ATP + 2 H2O <=> Hydrogenobyrinate a,c diamide + 2 Orthophosphate + 2 L-Glutamate + 2 ADP (R05224, EC 6.3.5.9). Catalysed by cobyrinic acid a,c-diamide synthase: H9Q76_12920.
11) Hydrogenobyrinate a,c diamide <=> Cob(II)yrinate a,c diamide. Reaction R05227. No gene is listed for this step.

## Shikimate pathway, phosphoenolpyruvate + erythrose-4P => chorismate (module M00022, partly present)
1) Phosphoenolpyruvate + D-Erythrose 4-phosphate <=> 2-Dehydro-3-deoxy-D-arabino-heptonate 7-phosphate. Phosphoenolpyruvate + D-Erythrose 4-phosphate + H2O <=> 2-Dehydro-3-deoxy-D-arabino-heptonate 7-phosphate + Orthophosphate (R01826, EC 2.5.1.54). Catalysed by 3-deoxy-7-phosphoheptulonate synthase: H9Q76_03700.
2) 2-Dehydro-3-deoxy-D-arabino-heptonate 7-phosphate <=> 3-Dehydroquinate. 2-Dehydro-3-deoxy-D-arabino-heptonate 7-phosphate <=> 3-Dehydroquinate + Orthophosphate (R03083, EC 4.2.3.4). Catalysed by 3-dehydroquinate synthase: H9Q76_01135, aroB (H9Q76_06695).
3) 3-Dehydroquinate <=> 3-Dehydroshikimate. 3-Dehydroquinate <=> 3-Dehydroshikimate + H2O (R03084, EC 4.2.1.10). Catalysed by 3-dehydroquinate dehydratase I: aroD (H9Q76_00565).
4) 3-Dehydroshikimate <=> Shikimate. Reaction R02413. No gene is listed for this step.
5) Shikimate <=> Shikimate 3-phosphate. ATP + Shikimate <=> ADP + Shikimate 3-phosphate (R02412, EC 2.7.1.71). Catalysed by shikimate kinase: H9Q76_07610.
6) Shikimate 3-phosphate <=> 5-O-(1-Carboxyvinyl)-3-phosphoshikimate. Phosphoenolpyruvate + Shikimate 3-phosphate <=> Orthophosphate + 5-O-(1-Carboxyvinyl)-3-phosphoshikimate (R03460, EC 2.5.1.19). Catalysed by 3-phosphoshikimate 1-carboxyvinyltransferase: aroA (H9Q76_11615).
7) 5-O-(1-Carboxyvinyl)-3-phosphoshikimate <=> Chorismate. 5-O-(1-Carboxyvinyl)-3-phosphoshikimate <=> Chorismate + Orthophosphate (R01714, EC 4.2.3.5). Catalysed by chorismate synthase: aroC (H9Q76_06000).

## Heme biosynthesis, plants and bacteria, glutamate => heme (module M00121, partly present)
1) L-Glutamate <=> L-Glutamyl-tRNA(Glu). tRNA(Glu) + L-Glutamate + ATP <=> L-Glutamyl-tRNA(Glu) + Diphosphate + AMP (R05578, EC 6.1.1.17). Catalysed by glutamyl-tRNA synthetase: H9Q76_03135.
2) L-Glutamyl-tRNA(Glu) <=> (S)-4-Amino-5-oxopentanoate. L-Glutamyl-tRNA(Glu) + NADPH + H+ <=> (S)-4-Amino-5-oxopentanoate + tRNA(Glu) + NADP+ (R04109, EC 1.2.1.70). Catalysed by glutamyl-tRNA reductase: hemA (H9Q76_03865).
3) (S)-4-Amino-5-oxopentanoate <=> 5-Aminolevulinate. 5-Aminolevulinate <=> (S)-4-Amino-5-oxopentanoate (R02272, EC 5.4.3.8). Catalysed by glutamate-1-semialdehyde 2,1-aminomutase: hemL (H9Q76_03940).
4) 5-Aminolevulinate <=> Porphobilinogen. 2 5-Aminolevulinate <=> Porphobilinogen + 2 H2O (R00036, EC 4.2.1.24). Catalysed by porphobilinogen synthase: hemB (H9Q76_03935).
5) Porphobilinogen <=> Hydroxymethylbilane. 4 Porphobilinogen + H2O <=> Hydroxymethylbilane + 4 Ammonia (R00084, EC 2.5.1.61). Catalysed by hydroxymethylbilane synthase: hemC (H9Q76_03870).
6) Hydroxymethylbilane <=> Uroporphyrinogen III. Hydroxymethylbilane <=> Uroporphyrinogen III + H2O (R03165, EC 4.2.1.75). Catalysed by uroporphyrinogen III methyltransferase / synthase: cobA.
7) Uroporphyrinogen III <=> Coproporphyrinogen III. Reaction R03197. No gene is listed for this step.
8) Coproporphyrinogen III <=> Protoporphyrinogen IX. Reaction R03220 or R06895. No gene is listed for this step.
9) Protoporphyrinogen IX <=> Protoporphyrin. Reaction R03222 or R09489 or R12605. No gene is listed for this step.
10) Protoporphyrin <=> Heme. Reaction R00310. No gene is listed for this step.

## Pimeloyl-ACP biosynthesis, BioC-BioH pathway, malonyl-ACP => pimeloyl-ACP (module M00572, partly present)
1) Malonyl-[acyl-carrier protein] <=> Malonyl-[acp] methyl ester. Reaction R09543. No gene is listed for this step.
2) Malonyl-[acp] methyl ester <=> 3-Ketoglutaryl-[acp] methyl ester. Malonyl-[acp] methyl ester + Malonyl-[acyl-carrier protein] <=> 3-Ketoglutaryl-[acp] methyl ester + CO2 + Acyl-carrier protein (R10115, EC 2.3.1.179). Catalysed by 3-oxoacyl-[acyl-carrier-protein] synthase II: fabF.
3) 3-Ketoglutaryl-[acp] methyl ester <=> 3-Hydroxyglutaryl-[acp] methyl ester. 3-Ketoglutaryl-[acp] methyl ester + NADPH + H+ <=> 3-Hydroxyglutaryl-[acp] methyl ester + NADP+ (R10116, EC 1.1.1.100). Catalysed by 3-oxoacyl-[acyl-carrier protein] reductase: H9Q76_04145, fabG, H9Q76_12415.
4) 3-Hydroxyglutaryl-[acp] methyl ester <=> Enoylglutaryl-[acp] methyl ester. 3-Hydroxyglutaryl-[acp] methyl ester <=> Enoylglutaryl-[acp] methyl ester + H2O (R10117, EC 4.2.1.59). Catalysed by 3-hydroxyacyl-[acyl-carrier-protein] dehydratase: fabZ.
5) Enoylglutaryl-[acp] methyl ester <=> Glutaryl-[acp] methyl ester. Reaction R10118. No gene is listed for this step.
6) Glutaryl-[acp] methyl ester <=> 3-Ketopimeloyl-[acp] methyl ester. Glutaryl-[acp] methyl ester + Malonyl-[acyl-carrier protein] <=> 3-Ketopimeloyl-[acp] methyl ester + CO2 + Acyl-carrier protein (R10119, EC 2.3.1.179). Catalysed by 3-oxoacyl-[acyl-carrier-protein] synthase II: fabF.
7) 3-Ketopimeloyl-[acp] methyl ester <=> 3-Hydroxypimeloyl-[acp] methyl ester. 3-Ketopimeloyl-[acp] methyl ester + NADPH + H+ <=> 3-Hydroxypimeloyl-[acp] methyl ester + NADP+ (R10120, EC 1.1.1.100). Catalysed by 3-oxoacyl-[acyl-carrier protein] reductase: H9Q76_04145, fabG, H9Q76_12415.
8) 3-Hydroxypimeloyl-[acp] methyl ester <=> Enoylpimeloyl-[acp] methyl ester. 3-Hydroxypimeloyl-[acp] methyl ester <=> Enoylpimeloyl-[acp] methyl ester + H2O (R10121, EC 4.2.1.59). Catalysed by 3-hydroxyacyl-[acyl-carrier-protein] dehydratase: fabZ.
9) Enoylpimeloyl-[acp] methyl ester <=> Pimeloyl-[acyl-carrier protein] methyl ester. Reaction R10122. No gene is listed for this step.
10) Pimeloyl-[acyl-carrier protein] methyl ester <=> Pimeloyl-[acyl-carrier protein]. Reaction R09725. No gene is listed for this step.

## Thiamine biosynthesis, prokaryotes, AIR (+ DXP/tyrosine) => TMP/TPP (module M00127, partly present)
1) Sulfur-carrier protein <=> Adenylyl-[sulfur-carrier protein]. Reaction R07459. No gene is listed for this step.
2) Adenylyl-[sulfur-carrier protein] <=> Thiocarboxy-[sulfur-carrier protein]. [Enzyme]-S-sulfanylcysteine + Adenylyl-[sulfur-carrier protein] + Reduced acceptor <=> AMP + Thiocarboxy-[sulfur-carrier protein] + [Enzyme]-cysteine + Acceptor (R07461, EC 2.8.1.4). Catalysed by tRNA uracil 4-sulfurtransferase: thiI (H9Q76_05720).
3) New starting compound: L-Tyrosine <=> Iminoglycine. L-Tyrosine + S-Adenosyl-L-methionine + Reduced acceptor <=> Iminoglycine + 4-Cresol + 5'-Deoxyadenosine + L-Methionine + Acceptor (R10246, EC 4.1.99.19). Catalysed by 2-iminoacetate synthase: thiH (H9Q76_00605).
4) 1-Deoxy-D-xylulose 5-phosphate + Iminoglycine + Thiocarboxy-[sulfur-carrier protein] <=> 2-[(2R,5Z)-2-Carboxy-4-methylthiazol-5(2H)-ylidene]ethyl phosphate. 1-Deoxy-D-xylulose 5-phosphate + Iminoglycine + Thiocarboxy-[sulfur-carrier protein] <=> 2-[(2R,5Z)-2-Carboxy-4-methylthiazol-5(2H)-ylidene]ethyl phosphate + Sulfur-carrier protein + 2 H2O (R10247, EC 2.8.1.10). Catalysed by thiazole synthase: H9Q76_00610.
5) 2-[(2R,5Z)-2-Carboxy-4-methylthiazol-5(2H)-ylidene]ethyl phosphate <=> 2-(2-Carboxy-4-methylthiazol-5-yl)ethyl phosphate. Reaction R09977. No gene is listed for this step.
6) New starting compound: Aminoimidazole ribotide <=> 4-Amino-2-methyl-5-(phosphooxymethyl)pyrimidine. Aminoimidazole ribotide + S-Adenosyl-L-methionine <=> 4-Amino-2-methyl-5-(phosphooxymethyl)pyrimidine + 5'-Deoxyadenosine + L-Methionine + Formate + CO (R03472, EC 4.1.99.17). Catalysed by phosphomethylpyrimidine synthase: thiC (H9Q76_06855).
7) 4-Amino-2-methyl-5-(phosphooxymethyl)pyrimidine <=> 4-Amino-5-hydroxymethyl-2-methylpyrimidine diphosphate. ATP + 4-Amino-2-methyl-5-(phosphooxymethyl)pyrimidine <=> ADP + 4-Amino-5-hydroxymethyl-2-methylpyrimidine diphosphate (R04509, EC 2.7.4.7). Catalysed by hydroxymethylpyrimidine/phosphomethylpyrimidine kinase: thiD (H9Q76_07625).
8) 4-Amino-5-hydroxymethyl-2-methylpyrimidine diphosphate + 2-(2-Carboxy-4-methylthiazol-5-yl)ethyl phosphate <=> Thiamin monophosphate. Reaction R10712. No gene is listed for this step.
9) Thiamin monophosphate <=> Thiamin diphosphate. Reaction R00617. No gene is listed for this step.

## Guanine ribonucleotide biosynthesis, IMP => GDP,GTP (module M00050, partly present)
1) IMP <=> Xanthosine 5'-phosphate. IMP + NAD+ + H2O <=> Xanthosine 5'-phosphate + NADH + H+ (R01130, EC 1.1.1.205). Catalysed by IMP dehydrogenase: guaB (H9Q76_08325).
2) Xanthosine 5'-phosphate <=> GMP. ATP + Xanthosine 5'-phosphate + Ammonia <=> AMP + Diphosphate + GMP (R01230, EC 6.3.5.2). Catalysed by GMP synthase (glutamine-hydrolysing): guaA (H9Q76_12370). Alternatively: ATP + Xanthosine 5'-phosphate + L-Glutamine + H2O <=> AMP + Diphosphate + GMP + L-Glutamate (R01231, EC 6.3.5.2). Catalysed by GMP synthase (glutamine-hydrolysing): guaA.
3) GMP <=> GDP. ATP + GMP <=> ADP + GDP (R00332, EC 2.7.4.8). Catalysed by guanylate kinase: gmk (H9Q76_08835).
4) GDP <=> GTP. Reaction R00330. No gene is listed for this step.

## Fatty acid biosynthesis, initiation (module M00082, partly present)
1) Acetyl-CoA <=> Malonyl-CoA. ATP + Acetyl-CoA + HCO3- <=> ADP + Orthophosphate + Malonyl-CoA (R00742, EC 6.4.1.2). Catalysed by acetyl-CoA carboxylase carboxyl transferase subunit alpha: H9Q76_07660; acetyl-CoA carboxylase carboxyl transferase subunit beta: H9Q76_07665.
